Lactococcus_lactis_subsp._cremoris_MG1363_GCF_000009425.1 (wupeng1998/PEAR): Glutathione metabolism
Organism: Lactococcus cremoris subsp. cremoris MG1363
3 reactions and 2 genes.
The model file names no subsystems; reactions are grouped by the subsystem or pathway that their identifiers have in BiGG, VMH, KEGG or MetaCyc, so a group may be only a fragment of its pathway.

- R-S-Cysteinylglycine, [L-Cysteinylglycine]-S-conjugate + H2O <=> S-Substituted L-cysteine, R-S-Cysteine, L-Cysteine S-conjugate + Glycine in the cytosol. X, encoded by WP_011834382.1.
- 2 Reduced glutathione + Hydrogen peroxide => Oxidized glutathione + 2 H2O in the cytosol. Glutathione peridoxase (EC 1.11.1.9), encoded by WP_011834996.1.
- 2 Reduced glutathione + Hydrogen peroxide => Oxidized glutathione + 2 H2O in the extracellular space. Glutathione peroxidase (EC 1.11.1.9), encoded by WP_011834996.1.

Genes: WP_011834382.1, WP_011834996.1